AGORA 1.03 Streptococcus pyogenes MGAS9429: Cholesterol metabolism
Organism: Streptococcus pyogenes MGAS9429
4 reactions and 2 genes.

1. Dimethylallyltranstransferase (DMATT), EC 2.5.1.1
   Dimethylallyl diphosphate + Isopentenyl diphosphate -> Geranyl diphosphate + Diphosphate  (cytosol)
   Genes: g.1107.peg.705 and unknown gene and g.1107.peg.705 and g.1107.peg.705

2. Geranyltranstransferase (GRTT), EC 2.5.1.10
   Geranyl diphosphate + Isopentenyl diphosphate -> Farnesyl diphosphate + Diphosphate  (cytosol)
   Genes: (g.1107.peg.705 and g.1107.peg.705 and unknown gene and g.1107.peg.705) or g.1107.peg.705

3. Farnesyltranstransferase (FRTT), EC 2.5.1.29
   Farnesyl diphosphate + Isopentenyl diphosphate -> 2-trans,6-trans,10-trans-geranylgeranyl diphosphate(3-) + Diphosphate  (cytosol)
   Genes: g.1107.peg.705

4. Farnesyltranstransferase (Trans, Trans, Cis-Geranylgeranyl Diphosphate-Generating) (FT), EC 2.5.1.-
   Farnesyl diphosphate + Isopentenyl diphosphate -> Diphosphate + trans,trans,cis-Geranylgeranyl diphosphate  (cytosol)
   Genes: g.1107.peg.308

Genes: g.1107.peg.705, g.1107.peg.308